AGORA2 Salmonella enterica subsp enterica serovar Bareilly str 06 0784: Fatty acid biosynthesis
Organism: Salmonella enterica subsp enterica serovar Bareilly str 06 0784
3 reactions and 2 genes.

- 3-Hydroxy-OPC4-CoA + Nicotinamide adenine dinucleotide ⇌ 3-Oxo-OPC4-CoA + proton + Nicotinamide adenine dinucleotide - reduced in the cytosol. 3-Hydroxy-OPC4-CoA :NAD+ Oxidoreductase, encoded by B386_RS0118400 or B386_RS0117175.
- 3-Hydroxy-OPC6-CoA + Nicotinamide adenine dinucleotide ⇌ 3-Oxo-OPC6-CoA + proton + Nicotinamide adenine dinucleotide - reduced in the cytosol. 3-Hydroxy-OPC6-CoA:NAD+ Oxidoreductase, encoded by B386_RS0118400 or B386_RS0117175.
- 3-Hydroxy-OPC8-CoA + Nicotinamide adenine dinucleotide ⇌ 3-Oxo-OPC8-CoA + proton + Nicotinamide adenine dinucleotide - reduced in the cytosol. 3-Hydroxy-OPC8-CoA:NAD+ Oxidoreductase, encoded by B386_RS0117175 or B386_RS0118400.